Pathway: Metabolic pathways - Mugil cephalus (flathead mullet) (part 12 of 14)
KEGG pathway mcep01100
Organism: Mugil cephalus (flathead mullet) (Eukaryotes > Animals > Fishes > other Teleostei)
Projected from a reference pathway through KEGG orthologs, so not all of it need apply to this organism.

Further reactions:
  Lactosylceramide sulfate <=> Gangliotriaosylceramide-II3 sulfate. UDP-N-acetyl-D-galactosamine + Lactosylceramide sulfate <=> UDP + Gangliotriaosylceramide-II3 sulfate (R12962, EC 2.4.1.92). Catalysed by (N-Acetylneuraminyl)-galactosylglucosylceramide N-acetylgalactosaminyltransferase: b4galnt1a, b4galnt1b.
  Lactosylceramide sulfate <=> Gangliotriaosylceramide-II3 sulfate. Gangliotriaosylceramide-II3 sulfate + H2O <=> Lactosylceramide sulfate + N-Acetyl-D-galactosamine (R12963, EC 3.2.1.52). Catalysed by hexosaminidase: hexb, hexa.
  Lactosylceramide <=> Lactosylceramide sulfate. Lactosylceramide sulfate + H2O <=> Lactosylceramide + Sulfate (R12961, EC 3.1.6.8). Catalysed by arylsulfatase A: arsa.
  Glutathione <=> Cys-Gly. Glutathione + H2O <=> Cys-Gly + L-Glutamate (R00494, EC 3.4.19.13). Catalysed by gamma-glutamyltranspeptidase / glutathione hydrolase: 125007029, 125008936, 125017053; gamma-glutamyltranspeptidase / glutathione hydrolase / leukotriene-C4 hydrolase: ggt1b (124996155), ggt5b (124996382), ggt5a (125012340), ggt1a (125012811).
  Cys-Gly <=> Glycine + L-Cysteine. Cys-Gly + H2O <=> L-Cysteine + Glycine (R00899, EC 3.4.11.1, 3.4.11.2). Catalysed by leucyl aminopeptidase: zgc:152830 (125012646); aminopeptidase N: 125005061, 125005062, 125014930, 125015195, 125015533; cytosol aminopeptidase: lap3 (125004096).
  Glutathione <=> (5-L-Glutamyl)-L-amino acid. Glutathione + L-Amino acid <=> Cys-Gly + (5-L-Glutamyl)-L-amino acid (R01262, EC 2.3.2.2). Catalysed by gamma-glutamyltranspeptidase / glutathione hydrolase: 125007029, 125008936, 125017053; gamma-glutamyltranspeptidase / glutathione hydrolase / leukotriene-C4 hydrolase: ggt1b, ggt5b, ggt5a, ggt1a.
  (5-L-Glutamyl)-L-amino acid <=> 5-Oxoproline. (5-L-Glutamyl)-L-amino acid <=> 5-Oxoproline + L-Amino acid (R03749, EC 4.3.2.9). Catalysed by gamma-glutamylcyclotransferase: ggctb, ggcta.
  Glutathione <=> R-S-Glutathione. RX + Glutathione <=> Halide + R-S-Glutathione (R03522, EC 2.5.1.18). Catalysed by glutathione S-transferase: 125000444, 125007623, 125011132, 125011133, gstt2 (125011814), gstt1a (125011986), 125018553, 125018554, 125018874, 125019642, 125019643, 125019644, 125020159, mgst3b (125023429); glutathione S-transferase kappa 1: 125016372; glutathione transferase: lancl1 (125000862).
  R-S-Glutathione <=> R-S-Cysteinylglycine. R-S-Glutathione + H2O <=> R-S-Cysteinylglycine + L-Glutamate (R03916, EC 2.3.2.2). Catalysed by gamma-glutamyltranspeptidase / glutathione hydrolase: 125007029, 125008936, 125017053; gamma-glutamyltranspeptidase / glutathione hydrolase / leukotriene-C4 hydrolase: ggt1b, ggt5b, ggt5a, ggt1a.
  R-S-Cysteinylglycine <=> S-Substituted L-cysteine. R-S-Cysteinylglycine + H2O <=> S-Substituted L-cysteine + Glycine (R04951, EC 3.4.11.1, 3.4.11.2). Catalysed by leucyl aminopeptidase: zgc:152830; aminopeptidase N: 125005061, 125005062, 125014930, 125015195, 125015533; cytosol aminopeptidase: lap3.
  S-Substituted L-cysteine <=> S-Substituted N-acetyl-L-cysteine. Acetyl-CoA + S-Substituted L-cysteine <=> CoA + S-Substituted N-acetyl-L-cysteine (R04950, EC 2.3.1.80). Catalysed by N-acetyltransferase 8: 124998381, nat8l2 (125007415), nat8 (125023178).
  Glutathione disulfide <=> Glutathione. 2 Glutathione + NADP+ <=> Glutathione disulfide + NADPH + H+ (R00115, EC 1.8.1.7). Catalysed by glutathione reductase (NADPH): gsr (125007810).
  Glutathione <=> 5-Oxoproline + Cys-Gly. Glutathione <=> Cys-Gly + 5-Oxoproline (R11861, EC 4.3.2.7). Catalysed by glutathione-specific gamma-glutamylcyclotransferase: chac1 (124999106), chac2 (125022323), 125023865.
  Glutathione disulfide <=> Glutathione. Hydrogen peroxide + 2 Glutathione <=> Glutathione disulfide + 2 H2O (R00274, EC 1.11.1.9). Catalysed by glutathione peroxidase: 125006609, 125006968, gpx3 (125007808), gpx7 (125008900), gpx8 (125012933), gpx9 (125022569), gpx2 (125023148).
  Glutathione disulfide <=> Glutathione. Insulin + 2 Glutathione <=> Reduced insulin + Glutathione disulfide (R02824, EC 1.8.4.2). Catalysed by protein-disulfide reductase (glutathione): txndc12 (125010517).
  Glutathione disulfide <=> Glutathione. Lipid hydroperoxide + 2 Glutathione <=> Lipid + Glutathione disulfide + 2 H2O (R03167, EC 1.11.1.12). Catalysed by phospholipid-hydroperoxide glutathione peroxidase: gpx4a (125009873), 125011311.
  Glutathione disulfide <=> Glutathione. Protein dithiol + Glutathione disulfide <=> Protein disulfide + 2 Glutathione (R03915, EC 1.8.4.2). Catalysed by protein-disulfide reductase (glutathione): txndc12.
  Glutathione disulfide <=> Glutathione. 2 Glutathione + ROOH <=> Glutathione disulfide + H2O + ROH (R12578, EC 1.11.1.27). Catalysed by peroxiredoxin 6: prdx6, 125011124.
  Lc4Cer <=> 3'-isoLM1. CMP-N-acetylneuraminate + Lc4Cer <=> CMP + 3'-isoLM1 (R06153, EC 2.4.3.6). Catalysed by N-acetyllactosaminide alpha-2,3-sialyltransferase (sialyltransferase 6): st3gal3a (125009042), st3gal3b (125010496); beta-galactoside alpha-2,3-sialyltransferase (sialyltransferase 4C): st3gal4 (125013382).
  Paragloboside <=> nLc5Cer. UDP-N-acetyl-D-glucosamine + Paragloboside <=> UDP + nLc5Cer (R05975, EC 2.4.1.149). Catalysed by N-acetyllactosaminide beta-1,3-N-acetylglucosaminyltransferase: si:dkey-175m17.6 (124996568), 125003561, 125008663, b3gnt2b (125018837); beta-1,3-N-acetylglucosaminyltransferase 3: 125009341, 125009989, 125018706.
  nLc5Cer <=> nLc6Cer. UDP-D-galactose + nLc5Cer <=> UDP + nLc6Cer (R06033, EC 2.4.1.-). Catalysed by beta-1,4-galactosyltransferase 1: 124995861, b4galt1l; beta-1,4-galactosyltransferase 3: b4galt3, si:dkey-199f5.8; beta-1,4-galactosyltransferase 4: b4galt4.
  IV2Fuc-nLc4Cer <=> III3,IV2Fuc-nLc4Cer. GDP-L-fucose + IV2Fuc-nLc4Cer <=> GDP + III3,IV2Fuc-nLc4Cer (R06095, EC 2.4.1.152, 2.4.1.-). Catalysed by 4-galactosyl-N-acetylglucosaminide 3-alpha-L-fucosyltransferase: fut9a (125023963); galactoside alpha-1,3-fucosyltransferase 4: 125013045.
  Paragloboside <=> III3Fuc-nLc4Cer. GDP-L-fucose + Paragloboside <=> GDP + III3Fuc-nLc4Cer (R06025, EC 2.4.1.152, 2.4.1.-). Catalysed by 4-galactosyl-N-acetylglucosaminide 3-alpha-L-fucosyltransferase: fut9a; galactoside alpha-1,3-fucosyltransferase 4: 125013045.
  Dolichyl diphosphate <=> Dolichyl phosphate. Dolichyl diphosphate + H2O <=> Dolichyl phosphate + Orthophosphate (R01004, EC 3.6.1.43). Catalysed by dolichyldiphosphatase: dolpp1 (124996187).
  Peptide <=> L-Proline. Peptide + H2O <=> L-Proline + Peptide (R00135, EC 3.4.11.5). Catalysed by cytosol aminopeptidase: lap3.
  Pyridoxal <=> Pyridoxal phosphate. Pyridoxal phosphate + H2O <=> Pyridoxal + Orthophosphate (R00173, EC 3.1.3.74). Catalysed by pyridoxal phosphatase: 125011905; pyridoxal phosphate phosphatase PHOSPHO2: phospho2.
  P1,P3-Bis(5'-adenosyl) triphosphate <=> ADP. P1,P3-Bis(5'-adenosyl) triphosphate + H2O <=> ADP + AMP (R00187, EC 3.6.1.29). Catalysed by ectonucleotide pyrophosphatase/phosphodiesterase family member 4: enpp4 (125000752).
  4-Hydroxy-2-oxoglutarate <=> Glyoxylate. 4-Hydroxy-2-oxoglutarate <=> Pyruvate + Glyoxylate (R00470, EC 4.1.3.16). Catalysed by 4-hydroxy-2-oxoglutarate aldolase: hoga1.
  L-Asparagine <=> L-Aspartate. L-Asparagine + H2O <=> L-Aspartate + Ammonia (R00485, EC 3.5.1.1). Catalysed by L-asparaginase / beta-aspartyl-peptidase: si:dkey-103j14.5 (125018338), asrgl1 (125018374).
  L-Asparagine <=> L-Aspartate. ATP + L-Aspartate + L-Glutamine + H2O <=> AMP + Diphosphate + L-Asparagine + L-Glutamate (R00578, EC 6.3.5.4). Catalysed by asparagine synthase (glutamine-hydrolysing): asns (125019648).
  ITP <=> IDP. ITP + H2O <=> IDP + Orthophosphate (R00719, EC 3.6.1.5). Catalysed by apyrase: entpd3, entpd1.
  IDP <=> IMP. IDP + H2O <=> IMP + Orthophosphate (R00961, EC 3.6.1.5, 3.6.1.6, 3.6.1.64). Catalysed by apyrase: entpd3, entpd1; ectonucleoside triphosphate diphosphohydrolase 5/6: 124998976, entpd6, entpd5a; soluble calcium-activated nucleotidase 1: 124997248, cant1b; ectonucleoside triphosphate diphosphohydrolase 4: entpd4; U8 snoRNA-decapping enzyme: zgc:103759 (125015508).
  ITP <=> IMP. ITP + H2O <=> IMP + Diphosphate (R00720, EC 3.6.1.66). Catalysed by XTP/dITP diphosphohydrolase: itpa.
  ITP <=> IDP. ATP + IDP <=> ADP + ITP (R00722, EC 2.7.4.6). Catalysed by nucleoside-diphosphate kinase: 124997669, 124998419, nme3, nme6, nme7, 125022174; adenylate/nucleoside-diphosphate kinase: ak9.
  Ethanol <=> Acetaldehyde. Ethanol + NADP+ <=> Acetaldehyde + NADPH + H+ (R00746, EC 1.1.1.2). Catalysed by alcohol dehydrogenase (NADP+): akr1a1b, akr1a1a.
  Ethanol <=> Acetaldehyde. Ethanol + NAD+ <=> Acetaldehyde + NADH + H+ (R00754, EC 1.1.1.1). Catalysed by S-(hydroxymethyl)glutathione dehydrogenase / alcohol dehydrogenase: 125008521, 125008617, 125023225, 125023622, 125023623, 125023624, 125023625.
  D-Sorbitol <=> D-Fructose. D-Sorbitol + NAD+ <=> D-Fructose + NADH + H+ (R00875, EC 1.1.1.14). Catalysed by L-iditol 2-dehydrogenase: sord.
  P1,P4-Bis(5'-uridyl) tetraphosphate <=> UTP. P1,P4-Bis(5'-uridyl) tetraphosphate + H2O <=> UTP + UMP (R00969, EC 3.6.1.17). Catalysed by bis(5'-nucleosidyl)-tetraphosphatase: nudt2.
  Dolichyl phosphate D-mannose <=> GDP-mannose + Dolichyl phosphate. GDP-mannose + Dolichyl phosphate <=> GDP + Dolichyl phosphate D-mannose (R01009, EC 2.4.1.83). Catalysed by dolichol-phosphate mannosyltransferase: dpm1 (125019033); dolichol phosphate-mannose biosynthesis regulatory protein: dpm2; dolichol-phosphate mannosyltransferase subunit 3: dpm3 (125019966).
  D-Ribose <=> D-Ribose 5-phosphate. ATP + D-Ribose <=> ADP + D-Ribose 5-phosphate (R01051, EC 2.7.1.15). Catalysed by ribokinase: rbks (125023266).
  ADP-ribose <=> D-Ribose 5-phosphate. ADP-ribose + H2O <=> AMP + D-Ribose 5-phosphate (R01054, EC 3.6.1.13, 3.6.1.53). Catalysed by manganese-dependent ADP-ribose/CDP-alcohol diphosphatase: adprm (125022935); ADP-ribose diphosphatase / 8-oxo-dGDP phosphatase / ADP-D-ribose pyrophosphorylase: nudt5 (125000364); ADP-ribose diphosphatase: nudt9 (124997479).
  Histamine <=> L-Histidine. L-Histidine <=> Histamine + CO2 (R01167, EC 4.1.1.22). Catalysed by histidine decarboxylase: hdc (125005990).
  P1,P4-Bis(5'-guanosyl) tetraphosphate <=> GTP. P1,P4-Bis(5'-guanosyl) tetraphosphate + H2O <=> GTP + GMP (R01232, EC 3.6.1.17). Catalysed by bis(5'-nucleosidyl)-tetraphosphatase: nudt2.
  2-Oxosuccinamate <=> Oxaloacetate. 2-Oxosuccinamate + H2O <=> Oxaloacetate + Ammonia (R00348, EC 3.5.1.3). Catalysed by omega-amidase: nit2.
  Acyl-[acyl-carrier protein] <=> trans-2,3-Dehydroacyl-[acyl-carrier protein]. Acyl-[acyl-carrier protein] + NADP+ <=> trans-2,3-Dehydroacyl-[acyl-carrier protein] + NADPH + H+ (R01404, EC 1.3.1.-). Catalysed by fatty acid synthase, animal type: fasn; mitochondrial enoyl-[acyl-carrier protein] reductase / trans-2-enoyl-CoA reductase: mecr.
  D-Xylose <=> D-Xylonolactone. D-Xylose + NADP+ <=> D-Xylonolactone + NADPH + H+ (R01430, EC 1.1.1.179). Catalysed by dihydrodiol dehydrogenase / D-xylose 1-dehydrogenase (NADP): 125005267, 125005268, 125005446, 125005592.
  D-Xylose <=> Xylitol. Xylitol + NADP+ <=> D-Xylose + NADPH + H+ (R01431, EC 1.1.1.21). Catalysed by aldehyde reductase: 125000062, 125000064, 125000065.
  D-Xylose <=> D-Xylulose (R01432, EC 5.3.1.5). Catalysed by xylose isomerase: 125015800.
  Cob(I)alamin <=> Cobamide coenzyme. ATP + Cob(I)alamin <=> Triphosphate + Cobamide coenzyme (R01492, EC 2.5.1.17). Catalysed by cob(I)alamin adenosyltransferase: mmab.
  Deoxycytidine <=> dCMP. dCMP + H2O <=> Deoxycytidine + Orthophosphate (R01664, EC 3.1.3.5, 3.1.3.89). Catalysed by 5'-nucleotidase: nt5c2l1, nt5c1bb, nt5c2b, 125014658, nt5c2a, nt5c1aa, 125021937, 125023235, 125023239, 125023240, 125023241; 5'-deoxynucleotidase: hddc2; 5'-nucleotidase: nt5e, 125023215.
  Deoxycytidine <=> dCMP. ATP + Deoxycytidine <=> ADP + dCMP (R01666, EC 2.7.1.74). Catalysed by deoxycitidine/deoxyadenosine/deoxyguanosine kinase: dck, zgc:110540.
  Pyridoxal <=> 4-Pyridoxate. Pyridoxal + Oxygen + H2O <=> 4-Pyridoxate + Hydrogen peroxide (R01709, EC 1.2.3.1). Catalysed by aldehyde oxidase: 125001147, 125001148.
  Pyridoxal <=> Pyridoxamine. Pyridoxamine + H2O + Oxygen <=> Pyridoxal + Ammonia + Hydrogen peroxide (R01710, EC 1.4.3.5). Catalysed by pyridoxamine 5'-phosphate oxidase: pnpo.
  Pyridoxal <=> Pyridoxine. Pyridoxine + Oxygen <=> Pyridoxal + Hydrogen peroxide (R01711, EC 1.4.3.5). Catalysed by pyridoxamine 5'-phosphate oxidase: pnpo.
  (R)-S-Lactoylglutathione <=> (R)-Lactate. (R)-S-Lactoylglutathione + H2O <=> Glutathione + (R)-Lactate (R01736, EC 3.1.2.6). Catalysed by hydroxyacylglutathione hydrolase: 124997869.
  D-Sorbitol <=> alpha-D-Glucose. D-Sorbitol + NADP+ <=> alpha-D-Glucose + NADPH + H+ (R01787, EC 1.1.1.21). Catalysed by aldehyde reductase: 125000062, 125000064, 125000065.
  Sedoheptulose <=> Sedoheptulose 7-phosphate. ATP + Sedoheptulose <=> ADP + Sedoheptulose 7-phosphate (R01844, EC 2.7.1.14). Catalysed by sedoheptulokinase: shpk (125020747).
  D-Glucosamine <=> D-Glucosamine 6-phosphate. ATP + D-Glucosamine <=> ADP + D-Glucosamine 6-phosphate (R01961, EC 2.7.1.1). Catalysed by hexokinase: 125003690, 125006001, 125006002, hk2, 125021820.
  Histamine <=> Imidazole-4-acetaldehyde. Histamine + Oxygen + H2O <=> Imidazole-4-acetaldehyde + Ammonia + Hydrogen peroxide (R02150, EC 1.4.3.22). Catalysed by diamine oxidase: aoc1.
  Imidazole-4-acetaldehyde <=> Imidazole-4-acetate. Imidazole-4-acetaldehyde + NAD+ + H2O <=> Imidazole-4-acetate + NADH + H+ (R04065, EC 1.2.1.3). Catalysed by aldehyde dehydrogenase (NAD+): aldh16a1, 125013531, 125014106, 125016696, 125021607; aldehyde dehydrogenase family 9 member A1: aldh9a1a.1, aldh9a1b; aldehyde dehydrogenase family 7 member A1: aldh7a1.
  Histamine <=> N-Methylhistamine. S-Adenosyl-L-methionine + Histamine <=> S-Adenosyl-L-homocysteine + N-Methylhistamine (R02155, EC 2.1.1.8). Catalysed by histamine N-methyltransferase: 125017164.
  N-Methylhistamine <=> Methylimidazole acetaldehyde. N-Methylhistamine + H2O + Oxygen <=> Methylimidazole acetaldehyde + Ammonia + Hydrogen peroxide (R04674, EC 1.4.3.22, 1.4.3.4). Catalysed by monoamine oxidase: si:ch211-127i16.2, maoa; diamine oxidase: aoc1.
  Methylimidazole acetaldehyde <=> Methylimidazoleacetic acid. Methylimidazole acetaldehyde + NAD+ + H2O <=> Methylimidazoleacetic acid + NADH + H+ (R04996, EC 1.2.1.5). Catalysed by aldehyde dehydrogenase (NAD(P)+): aldh3b1, aldh3b4.
  5alpha-Pregnane-3,20-dione <=> Progesterone. 5alpha-Pregnane-3,20-dione + NADP+ <=> Progesterone + NADPH + H+ (R02208, EC 1.3.1.22). Catalysed by 3-oxo-5-alpha-steroid 4-dehydrogenase 1: srd5a1; 3-oxo-5-alpha-steroid 4-dehydrogenase 2: srd5a2a; 3-oxo-5-alpha-steroid 4-dehydrogenase 3 / polyprenol reductase: srd5a3.
  Prostaglandin H2 <=> Prostaglandin G2. Prostaglandin H2 + Acceptor + H2O <=> Prostaglandin G2 + Reduced acceptor (R00073, EC 1.14.99.1). Catalysed by prostaglandin-endoperoxide synthase 1: pdcl (124997000), ptgs1 (125011652); prostaglandin-endoperoxide synthase 2: ptgs2b (125009483).
  Prostaglandin G2 <=> Arachidonate. Arachidonate + 2 Oxygen <=> Prostaglandin G2 (R01590, EC 1.14.99.1). Catalysed by prostaglandin-endoperoxide synthase 1: pdcl, ptgs1; prostaglandin-endoperoxide synthase 2: ptgs2b.
  Arachidonate <=> Phosphatidylcholine. Phosphatidylcholine + H2O <=> 1-Acyl-sn-glycero-3-phosphocholine + Arachidonate (R01317, EC 3.1.1.4). Catalysed by secretory phospholipase A2: pla2g3, 124996814, pla2g10, pla2g12a, 125003950, 125011850, pla2g1b, 125012413, proca1, pla2g12b; phospholipase B1, membrane-associated: 124999095, 124999530, plb1, 125023391; cytosolic phospholipase A2: 124998015, 125000784, 125000785, 125001211, 125001212, 125001218, 125009703; calcium-independent phospholipase A2: pla2g6; HRAS-like suppressor 3: plaat1l, 125008549, 125008631.
  Arachidonate <=> 12(S)-HPETE. Arachidonate + Oxygen <=> 12(S)-HPETE (R01596, EC 1.13.11.31). Catalysed by arachidonate 12-lipoxygenase: alox12 (125000804).
  12(S)-HPETE <=> Hepoxilin A3 (R07039, EC 5.4.4.7). Catalysed by hydroperoxy icosatetraenoate dehydratase/isomerase: 124999077, 124999079.
  12(S)-HPETE <=> Hepoxilin B3 (R07040, EC 5.4.4.7). Catalysed by hydroperoxy icosatetraenoate dehydratase/isomerase: 124999077, 124999079.
  Arachidonate <=> 14,15-EET. Arachidonate + Oxygen + NADPH + H+ <=> 14,15-EET + NADP+ + H2O (R07048, EC 1.14.14.1). Catalysed by cytochrome P450 family 2 subfamily J: 125009828.
  14,15-EET <=> 14,15-DHET. 14,15-EET + H2O <=> 14,15-DHET (R07108, EC 3.3.2.10). Catalysed by soluble epoxide hydrolase / lipid-phosphate phosphatase: ephx2.
  Arachidonate <=> 11,12-EET. Arachidonate + Oxygen + NADPH + H+ <=> 11,12-EET + NADP+ + H2O (R07050, EC 1.14.14.1). Catalysed by cytochrome P450 family 2 subfamily J: 125009828.
  11,12-EET <=> 11,12-DHET. 11,12-EET + H2O <=> 11,12-DHET (R07109, EC 3.3.2.10). Catalysed by soluble epoxide hydrolase / lipid-phosphate phosphatase: ephx2.
  Arachidonate <=> 8,9-EET. Arachidonate + Oxygen + NADPH + H+ <=> 8,9-EET + NADP+ + H2O (R07051, EC 1.14.14.1). Catalysed by cytochrome P450 family 2 subfamily J: 125009828.
  8,9-EET <=> 8,9-DHET. 8,9-EET + H2O <=> 8,9-DHET (R07110, EC 3.3.2.10). Catalysed by soluble epoxide hydrolase / lipid-phosphate phosphatase: ephx2.
  Arachidonate <=> 5,6-EET. Arachidonate + Oxygen + NADPH + H+ <=> 5,6-EET + NADP+ + H2O (R07052, EC 1.14.14.1). Catalysed by cytochrome P450 family 2 subfamily J: 125009828.
  5,6-EET <=> 5,6-DHET. 5,6-EET + H2O <=> 5,6-DHET (R07111, EC 3.3.2.10). Catalysed by soluble epoxide hydrolase / lipid-phosphate phosphatase: ephx2.
  Arachidonate <=> 8(S)-HPETE. Arachidonate + Oxygen <=> 8(S)-HPETE (R07053, EC 1.13.11.-). Catalysed by arachidonate 15-lipoxygenase (second type) / 8-lipoxygenase (S-type): 125003249, 125003265, zgc:152891 (125021475).
  Prostaglandin H2 <=> Prostaglandin I2 (R02267, EC 5.3.99.4). Catalysed by prostacyclin synthase: ptgis (125006184), 125006984.
  Prostaglandin D2 <=> Prostaglandin H2. Prostaglandin H2 <=> Prostaglandin D2 (R02266, EC 5.3.99.2). Catalysed by prostaglandin-H2 D-isomerase: ptgdsb.1 (124995946).
  Thromboxane A2 <=> Prostaglandin H2. Prostaglandin H2 <=> Thromboxane A2 (R02268, EC 5.3.99.5). Catalysed by thromboxane-A synthase: tbxas1 (125015328).
  Nicotinamide-beta-riboside <=> Nicotinamide. Nicotinamide-beta-riboside + Orthophosphate <=> Nicotinamide + alpha-D-Ribose 1-phosphate (R02294, EC 2.4.2.1). Catalysed by purine-nucleoside phosphorylase: pnp4a, pnp5b, pnp6, pnp4b, pnp5a.
  Nicotinamide-beta-riboside <=> Nicotinamide D-ribonucleotide. Nicotinamide D-ribonucleotide + H2O <=> Nicotinamide-beta-riboside + Orthophosphate (R02323, EC 3.1.3.5). Catalysed by 5'-nucleotidase: nt5c2l1, nt5c1bb, nt5c2b, 125014658, nt5c2a, nt5c1aa, 125021937, 125023235, 125023239, 125023240, 125023241; 5'-nucleotidase: nt5e, 125023215.
  Nicotinamide D-ribonucleotide <=> NAD+. NAD+ + H2O <=> AMP + Nicotinamide D-ribonucleotide (R00103, EC 3.6.1.22, 3.6.1.9). Catalysed by ectonucleotide pyrophosphatase/phosphodiesterase family member 1/3: enpp1, 125019750; NAD+ diphosphatase: nudt12, nudt13.
  Nicotinamide D-ribonucleotide <=> NAD+. ATP + Nicotinamide D-ribonucleotide <=> Diphosphate + NAD+ (R00137, EC 2.7.7.1, 2.7.7.18). Catalysed by nicotinamide mononucleotide adenylyltransferase: 125010613, nmnat2, nmnat3, nmnat1.
  Nicotinamide D-ribonucleotide <=> Nicotinamide. Nicotinamide D-ribonucleotide + Diphosphate <=> Nicotinamide + 5-Phospho-alpha-D-ribose 1-diphosphate (R01271, EC 2.4.2.12). Catalysed by nicotinamide phosphoribosyltransferase: nampt1 (125000006), nampt2 (125007051).
  Nicotinamide-beta-riboside <=> Nicotinamide D-ribonucleotide. ATP + Nicotinamide-beta-riboside <=> ADP + Nicotinamide D-ribonucleotide (R02324, EC 2.7.1.22). Catalysed by nicotinamide/nicotinate riboside kinase: mibp2, mibp, 125010321, nmrk1.
  Bilirubin <=> Bilirubin beta-diglucuronide. 2 UDP-glucuronate + Bilirubin <=> 2 UDP + Bilirubin beta-diglucuronide (R02389, EC 2.4.1.17). Catalysed by glucuronosyltransferase: 125005451, 125005516, 125005517, 125005518, 125005863, 125005864, 125005988, 125010469, 125012034, 125012534, 125014384, 125017945, ugt5g1, 125021631, 125021632, 125022592.
  Bilirubin <=> Biliverdin. Bilirubin + NAD+ <=> Biliverdin + NADH + H+ (R02391, EC 1.3.1.24). Catalysed by biliverdin reductase: blvra (125010503); biliverdin reductase / flavin reductase: blvrb (125012958).
  Bilirubin <=> Biliverdin. Bilirubin + NADP+ <=> Biliverdin + NADPH + H+ (R02393, EC 1.3.1.24). Catalysed by biliverdin reductase: blvra; biliverdin reductase / flavin reductase: blvrb.
  Cysteamine <=> Hypotaurine. Cysteamine + Oxygen <=> Hypotaurine (R02467, EC 1.13.11.19). Catalysed by cysteamine dioxygenase: adob (125018610), adoa (125022991).
  Deoxycytidine <=> Deoxyuridine. Deoxycytidine + H2O <=> Deoxyuridine + Ammonia (R02485, EC 3.5.4.5). Catalysed by cytidine deaminase: 125006629, zgc:103586.
  Deoxyuridine <=> dUMP. ATP + Deoxyuridine <=> ADP + dUMP (R02099, EC 2.7.1.21). Catalysed by thymidine kinase: tk1, tk2.
  Deoxyuridine <=> dUMP. dUMP + H2O <=> Deoxyuridine + Orthophosphate (R02102, EC 3.1.3.5, 3.1.3.89). Catalysed by 5'-nucleotidase: nt5c2l1, nt5c1bb, nt5c2b, 125014658, nt5c2a, nt5c1aa, 125021937, 125023235, 125023239, 125023240, 125023241; 5'-deoxynucleotidase: hddc2; 5'-nucleotidase: nt5e, 125023215.
  Deoxyuridine <=> Uracil. Deoxyuridine + Orthophosphate <=> Uracil + 2-Deoxy-D-ribose 1-phosphate (R02484, EC 2.4.2.3, 2.4.2.4, 2.4.2.1). Catalysed by uridine phosphorylase: upp1, upp2; thymidine phosphorylase: 125000406; purine-nucleoside phosphorylase: pnp4a, pnp5b, pnp6, pnp4b, pnp5a.
  (R)-Lactaldehyde <=> Methylglyoxal. (R)-Lactaldehyde + NAD+ <=> Methylglyoxal + NADH + H+ (R02527, EC 1.1.1.79). Catalysed by glyoxylate/hydroxypyruvate reductase: grhprb, grhpra.
  (R)-S-Lactoylglutathione <=> Methylglyoxal. (R)-S-Lactoylglutathione <=> Glutathione + Methylglyoxal (R02530, EC 4.4.1.5). Catalysed by lactoylglutathione lyase: glo1 (125005041).
  Prostaglandin F2alpha <=> Prostaglandin E2. Prostaglandin F2alpha + NADP+ <=> Prostaglandin E2 + NADPH + H+ (R02581, EC 1.1.1.184, 1.1.1.189). Catalysed by carbonyl reductase 1: 125018685, 125018686, 125018687, 125018688.
  Prostaglandin E2 <=> Prostaglandin H2. Prostaglandin H2 <=> Prostaglandin E2 (R02265, EC 5.3.99.3). Catalysed by microsomal prostaglandin-E synthase 2: ptgesl (125012225); microsomal prostaglandin-E synthase 1: ptges (124997134); cytosolic prostaglandin-E synthase: ptges3b (125020799), ptges3a (125024315).
  N-Trimethyl-2-aminoethylphosphonate <=> CMP-N-trimethyl-2-aminoethylphosphonate. CTP + N-Trimethyl-2-aminoethylphosphonate <=> Diphosphate + CMP-N-trimethyl-2-aminoethylphosphonate (R02590, EC 2.7.7.15). Catalysed by choline-phosphate cytidylyltransferase: 124995511, pcyt1aa, 125021203.
  CMP-N-trimethyl-2-aminoethylphosphonate <=> Diacylglyceryl-N-trimethyl-2-aminoethylphosphonate. CMP-N-trimethyl-2-aminoethylphosphonate + 1,2-Diacyl-sn-glycerol <=> CMP + Diacylglyceryl-N-trimethyl-2-aminoethylphosphonate (R04922, EC 2.7.8.2). Catalysed by diacylglycerol cholinephosphotransferase: chpt1; choline/ethanolamine phosphotransferase: cept1b.
  beta-D-Fructose 2,6-bisphosphate <=> beta-D-Fructose 6-phosphate. beta-D-Fructose 2,6-bisphosphate + H2O <=> beta-D-Fructose 6-phosphate + Orthophosphate (R02731, EC 3.1.3.46). Catalysed by 6-phosphofructo-2-kinase / fructose-2,6-biphosphatase 3: pfkfb3 (124999919); fructose-2,6-bisphosphatase: tigarb (124999703), tigara (125014372).
  beta-D-Fructose 6-phosphate <=> alpha-D-Glucose 6-phosphate. alpha-D-Glucose 6-phosphate <=> beta-D-Fructose 6-phosphate (R02740, EC 5.3.1.9). Catalysed by glucose-6-phosphate isomerase: gpib, gpia.
  2-Deoxy-D-ribose 1-phosphate <=> 2-Deoxy-D-ribose 5-phosphate (R02749, EC 5.4.2.7). Catalysed by phosphoglucomutase / phosphopentomutase: pgm2.
  2-Deoxy-D-ribose 5-phosphate <=> D-Glyceraldehyde 3-phosphate. 2-Deoxy-D-ribose 5-phosphate <=> D-Glyceraldehyde 3-phosphate + Acetaldehyde (R01066, EC 4.1.2.4). Catalysed by deoxyribose-phosphate aldolase: dera (124999789).
  2-Deoxy-D-ribose 5-phosphate <=> Deoxyribose. 2-Deoxy-D-ribose 5-phosphate + ADP <=> Deoxyribose + ATP (R02750, EC 2.7.1.15). Catalysed by ribokinase: rbks.
  3-Oxoacyl-[acyl-carrier protein] <=> (3R)-3-Hydroxyacyl-[acyl-carrier protein]. (3R)-3-Hydroxyacyl-[acyl-carrier protein] + NADP+ <=> 3-Oxoacyl-[acyl-carrier protein] + NADPH + H+ (R02767, EC 1.1.1.-). Catalysed by carbonyl reductase 4 / 3-oxoacyl-[acyl-carrier protein] reductase beta subunit: cbr4.
  (3R)-3-Hydroxyacyl-[acyl-carrier protein] <=> trans-2,3-Dehydroacyl-[acyl-carrier protein]. (3R)-3-Hydroxyacyl-[acyl-carrier protein] <=> trans-2,3-Dehydroacyl-[acyl-carrier protein] + H2O (R10208, EC 4.2.1.-). Catalysed by 3-hydroxyacyl-thioester dehydratase, animal type: rpp14.
  P1,P4-Bis(5'-xanthosyl) tetraphosphate <=> XTP. P1,P4-Bis(5'-xanthosyl) tetraphosphate + H2O <=> XTP + Xanthosine 5'-phosphate (R02805, EC 3.6.1.17). Catalysed by bis(5'-nucleosidyl)-tetraphosphatase: nudt2.
  XTP <=> Xanthosine 5'-phosphate. XTP + H2O <=> Xanthosine 5'-phosphate + Diphosphate (R02720, EC 3.6.1.66). Catalysed by XTP/dITP diphosphohydrolase: itpa.
  21-Deoxycortisol <=> Cortisol. 21-Deoxycortisol + [Reduced NADPH---hemoprotein reductase] + Oxygen <=> Cortisol + [Oxidized NADPH---hemoprotein reductase] + H2O (R02838, EC 1.14.14.16). Catalysed by steroid 21-monooxygenase: cyp21a2.
  5-Hydroxyindoleacetaldehyde <=> Serotonin. Serotonin + H2O + Oxygen <=> 5-Hydroxyindoleacetaldehyde + Ammonia + Hydrogen peroxide (R02908, EC 1.4.3.4). Catalysed by monoamine oxidase: si:ch211-127i16.2, maoa.
  Pantetheine <=> Pantetheine 4'-phosphate. ATP + Pantetheine <=> ADP + Pantetheine 4'-phosphate (R02971, EC 2.7.1.33). Catalysed by type II pantothenate kinase: pank1a, pank2.
  Leukotriene B4 <=> Leukotriene A4. Leukotriene A4 + H2O <=> Leukotriene B4 (R03057, EC 3.3.2.6). Catalysed by leukotriene-A4 hydrolase: lta4h (125000287).
  Leukotriene A4 <=> 5(S)-HPETE. 5(S)-HPETE <=> Leukotriene A4 + H2O (R03058, EC 1.13.11.34). Catalysed by arachidonate 5-lipoxygenase: alox5a (125018433).
  5(S)-HPETE <=> Arachidonate. Arachidonate + Oxygen <=> 5(S)-HPETE (R01595, EC 1.13.11.34). Catalysed by arachidonate 5-lipoxygenase: alox5a.
  5(S)-HPETE <=> 5(S)-HETE. 2 Glutathione + 5(S)-HPETE <=> Glutathione disulfide + 5(S)-HETE + H2O (R07034, EC 1.11.1.12). Catalysed by phospholipid-hydroperoxide glutathione peroxidase: gpx4a, 125011311.
  Leukotriene C4 <=> Leukotriene A4. Leukotriene A4 + Glutathione <=> Leukotriene C4 (R03059, EC 4.4.1.20). Catalysed by leukotriene-C4 synthase: ltc4s (125008607).
  3-Mercaptolactate <=> Mercaptopyruvate. 3-Mercaptolactate + NAD+ <=> Mercaptopyruvate + NADH + H+ (R03104, EC 1.1.1.27). Catalysed by L-lactate dehydrogenase: ldhba, ldha, ldhbb.
  N-Formyl-L-aspartate <=> L-Aspartate. N-Formyl-L-aspartate + H2O <=> Formate + L-Aspartate (R00526, EC 3.5.1.15). Catalysed by aspartoacylase: aspa.
  4-Trimethylammoniobutanal <=> 4-Trimethylammoniobutanoate. 4-Trimethylammoniobutanal + NAD+ + H2O <=> 4-Trimethylammoniobutanoate + NADH + H+ (R03283, EC 1.2.1.3, 1.2.1.47). Catalysed by aldehyde dehydrogenase (NAD+): aldh16a1, 125013531, 125014106, 125016696, 125021607; aldehyde dehydrogenase family 9 member A1: aldh9a1a.1, aldh9a1b; aldehyde dehydrogenase family 7 member A1: aldh7a1.
  4-Trimethylammoniobutanoate <=> Carnitine. 4-Trimethylammoniobutanoate + 2-Oxoglutarate + Oxygen <=> Carnitine + Succinate + CO2 (R02397, EC 1.14.11.1). Catalysed by gamma-butyrobetaine dioxygenase: bbox1 (125005658).
  Pseudouridine <=> Pseudouridine 5'-phosphate. ATP + Pseudouridine <=> ADP + Pseudouridine 5'-phosphate (R03315, EC 2.7.1.83). Catalysed by pseudouridylate synthase / pseudouridine kinase: zgc:136858.
